Inositol phosphate metabolism in Saccharomyces cerevisiae S288C (part 1 of 2)
Subsystem of The Consensus Genome-Scale Metabolic Model of Yeast (hongzhonglu/digital_cell_course), a genome-scale metabolic model of Saccharomyces cerevisiae S288C. It holds 144 reactions and 16 genes.

1. 4PP-IP5 depyrophosphorylation to IP6 (r_0073), EC 2.7.4.21, 2.7.4.24, 3.6.1.52, 3.6.1.60
   4-diphospho-1D-myo-inositol pentakisphosphate + H2O => H+ + myo-inositol hexakisphosphate + phosphate  (cytoplasm)
   Genes: VIP1 or DDP1
   Evidence: PMID 17412958
   Note: model.S(601,56) curated (PR #222) | rxnDirection curated (PR #227)

2. 5-diphosphoinositol-1,2,3,4,6-pentakisphosphate diphosphohydrolase (r_0082), EC 3.6.1.52, 3.6.1.60
   5-diphospho-1D-myo-inositol pentakisphosphate + H2O => H+ + myo-inositol hexakisphosphate + phosphate  (cytoplasm)
   Genes: DDP1
   Evidence: PMID 10419486
   Note: model.S(601,65) curated (PR #222)

3. 6PP-IP5 depyrophosphorylation to IP6 (r_0092), EC 2.7.4.21, 2.7.4.24, 3.6.1.52, 3.6.1.60
   6-diphospho-1D-myo-inositol pentakisphosphate + H2O => H+ + myo-inositol hexakisphosphate + phosphate  (cytoplasm)
   Genes: VIP1 or DDP1
   Evidence: PMID 17412958
   Note: model.S(601,75) curated (PR #222) | rxnDirection curated (PR #227)

4. diphosphoinositol-1,3,4,6-tetrakisphosphate diphosphohydrolase (r_0357), EC 3.6.1.52, 3.6.1.60
   5,6-bis(diphospho)-1D-myo-inositol tetrakisphosphate + 3 H2O => 3 H+ + myo-inositol 1,3,4,5,6-pentakisphosphate + 3 phosphate  (cytoplasm)
   Genes: DDP1
   Evidence: PMID 10419486
   Note: model.S(601,314) curated (PR #222)

5. myo-inositol-1-phosphate synthase (r_0758), EC 5.5.1.4
   D-glucose 6-phosphate => 1D-myo-inositol 1-phosphate  (cytoplasm)
   Genes: INO1

6. myo-inositol 1-phosphatase (r_0757), EC 3.1.3.25
   1D-myo-inositol 1-phosphate + H2O => myo-inositol + phosphate  (cytoplasm)
   Genes: INM2 or INM1
   Evidence: PMID 10844654

7. PI synthase (1-16:0, 2-16:1), ER membrane (r_2454), EC 2.7.8.11
   CDP-diacylglycerol (1-16:0, 2-16:1) + myo-inositol => 2 H+ + CMP + 1-phosphatidyl-1D-myo-inositol (1-16:0, 2-16:1)  (endoplasmic reticulum membrane)
   Genes: PIS1
   Evidence: PMID 22345606
   Note: model.S(1281,1146) curated (PR #222)

8. PI synthase (1-16:1, 2-16:1), ER membrane (r_2455), EC 2.7.8.11
   CDP-diacylglycerol (1-16:1, 2-16:1) + myo-inositol => 2 H+ + CMP + 1-phosphatidyl-1D-myo-inositol (1-16:1, 2-16:1)  (endoplasmic reticulum membrane)
   Genes: PIS1
   Evidence: PMID 22345606
   Note: model.S(1281,1147) curated (PR #222)

9. PI synthase (1-18:0, 2-16:1), ER membrane (r_2456), EC 2.7.8.11
   CDP-diacylglycerol (1-18:0, 2-16:1) + myo-inositol => 2 H+ + CMP + 1-phosphatidyl-1D-myo-inositol (1-18:0, 2-16:1)  (endoplasmic reticulum membrane)
   Genes: PIS1
   Evidence: PMID 22345606
   Note: model.S(1281,1148) curated (PR #222)

10. PI synthase (1-18:1, 2-16:1), ER membrane (r_2457), EC 2.7.8.11
   CDP-diacylglycerol (1-18:1, 2-16:1) + myo-inositol => 2 H+ + CMP + 1-phosphatidyl-1D-myo-inositol (1-18:1, 2-16:1)  (endoplasmic reticulum membrane)
   Genes: PIS1
   Evidence: PMID 22345606
   Note: model.S(1281,1149) curated (PR #222)

11. PI synthase (1-16:0, 2-18:1), ER membrane (r_2458), EC 2.7.8.11
   CDP-diacylglycerol (1-16:0, 2-18:1) + myo-inositol => 2 H+ + CMP + 1-phosphatidyl-1D-myo-inositol (1-16:0, 2-18:1)  (endoplasmic reticulum membrane)
   Genes: PIS1
   Evidence: PMID 22345606
   Note: model.S(1281,1150) curated (PR #222)

12. PI synthase (1-16:1, 2-18:1), ER membrane (r_2459), EC 2.7.8.11
   CDP-diacylglycerol (1-16:1, 2-18:1) + myo-inositol => 2 H+ + CMP + 1-phosphatidyl-1D-myo-inositol (1-16:1, 2-18:1)  (endoplasmic reticulum membrane)
   Genes: PIS1
   Evidence: PMID 22345606
   Note: model.S(1281,1151) curated (PR #222)

13. PI synthase (1-18:0, 2-18:1), ER membrane (r_2460), EC 2.7.8.11
   CDP-diacylglycerol (1-18:0, 2-18:1) + myo-inositol => 2 H+ + CMP + 1-phosphatidyl-1D-myo-inositol (1-18:0, 2-18:1)  (endoplasmic reticulum membrane)
   Genes: PIS1
   Evidence: PMID 22345606
   Note: model.S(1281,1152) curated (PR #222)

14. PI synthase (1-18:1, 2-18:1), ER membrane (r_2461), EC 2.7.8.11
   CDP-diacylglycerol (1-18:1, 2-18:1) + myo-inositol => 2 H+ + CMP + 1-phosphatidyl-1D-myo-inositol (1-18:1, 2-18:1)  (endoplasmic reticulum membrane)
   Genes: PIS1
   Evidence: PMID 22345606
   Note: model.S(1281,1153) curated (PR #222)

15. phosphatidylinositol 4-kinase (1-16:0, 2-16:1), nucleus (r_2844), EC 2.7.1.67
   ATP + H+ + 1-phosphatidyl-1D-myo-inositol (1-16:0, 2-16:1) => ADP + 1-phosphatidyl-1D-myo-inositol 4-phosphate (1-16:0, 2-16:1)  (nucleus)
   Genes: PIK1
   Evidence: PMID 22345606
   Note: model.S(607,1528) curated (PR #222)

16. PI 4-P 5-kinase (1-16:0, 2-16:1), nucleus (r_2860), EC 2.7.1.68
   ATP + H+ + 1-phosphatidyl-1D-myo-inositol 4-phosphate (1-16:0, 2-16:1) => ADP + 1-phosphatidyl-1D-myo-inositol 4,5-bisphosphate (1-16:0, 2-16:1)  (nucleus)
   Genes: MSS4
   Evidence: PMID 22345606
   Note: model.S(607,1544) curated (PR #222)

17. phosphatidylinositol 4-kinase (1-16:1, 2-16:1), nucleus (r_2845), EC 2.7.1.67
   ATP + H+ + 1-phosphatidyl-1D-myo-inositol (1-16:1, 2-16:1) => ADP + 1-phosphatidyl-1D-myo-inositol 4-phosphate (1-16:1, 2-16:1)  (nucleus)
   Genes: PIK1
   Evidence: PMID 22345606
   Note: model.S(607,1529) curated (PR #222)

18. PI 4-P 5-kinase (1-16:1, 2-16:1), nucleus (r_2861), EC 2.7.1.68
   ATP + H+ + 1-phosphatidyl-1D-myo-inositol 4-phosphate (1-16:1, 2-16:1) => ADP + 1-phosphatidyl-1D-myo-inositol 4,5-bisphosphate (1-16:1, 2-16:1)  (nucleus)
   Genes: MSS4
   Evidence: PMID 22345606
   Note: model.S(607,1545) curated (PR #222)

19. phosphatidylinositol 4-kinase (1-18:0, 2-16:1), nucleus (r_2846), EC 2.7.1.67
   ATP + H+ + 1-phosphatidyl-1D-myo-inositol (1-18:0, 2-16:1) => ADP + 1-phosphatidyl-1D-myo-inositol 4-phosphate (1-18:0, 2-16:1)  (nucleus)
   Genes: PIK1
   Evidence: PMID 22345606
   Note: model.S(607,1530) curated (PR #222)

20. PI 4-P 5-kinase (1-18:0, 2-16:1), nucleus (r_2862), EC 2.7.1.68
   ATP + H+ + 1-phosphatidyl-1D-myo-inositol 4-phosphate (1-18:0, 2-16:1) => ADP + 1-phosphatidyl-1D-myo-inositol 4,5-bisphosphate (1-18:0, 2-16:1)  (nucleus)
   Genes: MSS4
   Evidence: PMID 22345606
   Note: model.S(607,1546) curated (PR #222)

21. phosphatidylinositol 4-kinase (1-18:1, 2-16:1), nucleus (r_2847), EC 2.7.1.67
   ATP + H+ + 1-phosphatidyl-1D-myo-inositol (1-18:1, 2-16:1) => ADP + 1-phosphatidyl-1D-myo-inositol 4-phosphate (1-18:1, 2-16:1)  (nucleus)
   Genes: PIK1
   Evidence: PMID 22345606
   Note: model.S(607,1531) curated (PR #222)

22. PI 4-P 5-kinase (1-18:1, 2-16:1), nucleus (r_2863), EC 2.7.1.68
   ATP + H+ + 1-phosphatidyl-1D-myo-inositol 4-phosphate (1-18:1, 2-16:1) => ADP + 1-phosphatidyl-1D-myo-inositol 4,5-bisphosphate (1-18:1, 2-16:1)  (nucleus)
   Genes: MSS4
   Evidence: PMID 22345606
   Note: model.S(607,1547) curated (PR #222)

23. phosphatidylinositol 4-kinase (1-16:0, 2-18:1), nucleus (r_2848), EC 2.7.1.67
   ATP + H+ + 1-phosphatidyl-1D-myo-inositol (1-16:0, 2-18:1) => ADP + 1-phosphatidyl-1D-myo-inositol 4-phosphate (1-16:0, 2-18:1)  (nucleus)
   Genes: PIK1
   Evidence: PMID 22345606
   Note: model.S(607,1532) curated (PR #222)

24. PI 4-P 5-kinase (1-16:0, 2-18:1), nucleus (r_2864), EC 2.7.1.68
   ATP + H+ + 1-phosphatidyl-1D-myo-inositol 4-phosphate (1-16:0, 2-18:1) => ADP + 1-phosphatidyl-1D-myo-inositol 4,5-bisphosphate (1-16:0, 2-18:1)  (nucleus)
   Genes: MSS4
   Evidence: PMID 22345606
   Note: model.S(607,1548) curated (PR #222)

25. phosphatidylinositol 4-kinase (1-16:1, 2-18:1), nucleus (r_2849), EC 2.7.1.67
   ATP + H+ + 1-phosphatidyl-1D-myo-inositol (1-16:1, 2-18:1) => ADP + 1-phosphatidyl-1D-myo-inositol 4-phosphate (1-16:1, 2-18:1)  (nucleus)
   Genes: PIK1
   Evidence: PMID 22345606
   Note: model.S(607,1533) curated (PR #222)

26. PI 4-P 5-kinase (1-16:1, 2-18:1), nucleus (r_2865), EC 2.7.1.68
   ATP + H+ + 1-phosphatidyl-1D-myo-inositol 4-phosphate (1-16:1, 2-18:1) => ADP + 1-phosphatidyl-1D-myo-inositol 4,5-bisphosphate (1-16:1, 2-18:1)  (nucleus)
   Genes: MSS4
   Evidence: PMID 22345606
   Note: model.S(607,1549) curated (PR #222)

27. phosphatidylinositol 4-kinase (1-18:0, 2-18:1), nucleus (r_2850), EC 2.7.1.67
   ATP + H+ + 1-phosphatidyl-1D-myo-inositol (1-18:0, 2-18:1) => ADP + 1-phosphatidyl-1D-myo-inositol 4-phosphate (1-18:0, 2-18:1)  (nucleus)
   Genes: PIK1
   Evidence: PMID 22345606
   Note: model.S(607,1534) curated (PR #222)

28. PI 4-P 5-kinase (1-18:0, 2-18:1), nucleus (r_2866), EC 2.7.1.68
   ATP + H+ + 1-phosphatidyl-1D-myo-inositol 4-phosphate (1-18:0, 2-18:1) => ADP + 1-phosphatidyl-1D-myo-inositol 4,5-bisphosphate (1-18:0, 2-18:1)  (nucleus)
   Genes: MSS4
   Evidence: PMID 22345606
   Note: model.S(607,1550) curated (PR #222)

29. phosphatidylinositol 4-kinase (1-18:1, 2-18:1), nucleus (r_2851), EC 2.7.1.67
   ATP + H+ + 1-phosphatidyl-1D-myo-inositol (1-18:1, 2-18:1) => ADP + 1-phosphatidyl-1D-myo-inositol 4-phosphate (1-18:1, 2-18:1)  (nucleus)
   Genes: PIK1
   Evidence: PMID 22345606
   Note: model.S(607,1535) curated (PR #222)

30. PI 4-P 5-kinase (1-18:1, 2-18:1), nucleus (r_2867), EC 2.7.1.68
   ATP + H+ + 1-phosphatidyl-1D-myo-inositol 4-phosphate (1-18:1, 2-18:1) => ADP + 1-phosphatidyl-1D-myo-inositol 4,5-bisphosphate (1-18:1, 2-18:1)  (nucleus)
   Genes: MSS4
   Evidence: PMID 22345606
   Note: model.S(607,1551) curated (PR #222)

31. PI 3-P phosphatase (1-16:0, 2-16:1), ER membrane (r_3128), EC 3.1.3.-
   H2O + 1-phosphatidyl-1D-myo-inositol 3-phosphate (1-16:0, 2-16:1) => 2 H+ + phosphate + 1-phosphatidyl-1D-myo-inositol (1-16:0, 2-16:1)  (endoplasmic reticulum membrane)
   Genes: SAC1
   Evidence: PMID 22345606
   Note: model.S(1281,1802) curated (PR #222)

32. PI 3-P phosphatase (1-16:1, 2-16:1), ER membrane (r_3129), EC 3.1.3.-
   H2O + 1-phosphatidyl-1D-myo-inositol 3-phosphate (1-16:1, 2-16:1) => 2 H+ + phosphate + 1-phosphatidyl-1D-myo-inositol (1-16:1, 2-16:1)  (endoplasmic reticulum membrane)
   Genes: SAC1
   Evidence: PMID 22345606
   Note: model.S(1281,1803) curated (PR #222)

33. PI 3-P phosphatase (1-18:0, 2-16:1), ER membrane (r_3130), EC 3.1.3.-
   H2O + 1-phosphatidyl-1D-myo-inositol 3-phosphate (1-18:0, 2-16:1) => 2 H+ + phosphate + 1-phosphatidyl-1D-myo-inositol (1-18:0, 2-16:1)  (endoplasmic reticulum membrane)
   Genes: SAC1
   Evidence: PMID 22345606
   Note: model.S(1281,1804) curated (PR #222)

34. PI 3-P phosphatase (1-18:1, 2-16:1), ER membrane (r_3131), EC 3.1.3.-
   H2O + 1-phosphatidyl-1D-myo-inositol 3-phosphate (1-18:1, 2-16:1) => 2 H+ + phosphate + 1-phosphatidyl-1D-myo-inositol (1-18:1, 2-16:1)  (endoplasmic reticulum membrane)
   Genes: SAC1
   Evidence: PMID 22345606
   Note: model.S(1281,1805) curated (PR #222)

35. PI 3-P phosphatase (1-16:0, 2-18:1), ER membrane (r_3132), EC 3.1.3.-
   H2O + 1-phosphatidyl-1D-myo-inositol 3-phosphate (1-16:0, 2-18:1) => 2 H+ + phosphate + 1-phosphatidyl-1D-myo-inositol (1-16:0, 2-18:1)  (endoplasmic reticulum membrane)
   Genes: SAC1
   Evidence: PMID 22345606
   Note: model.S(1281,1806) curated (PR #222)

36. PI 3-P phosphatase (1-16:1, 2-18:1), ER membrane (r_3133), EC 3.1.3.-
   H2O + 1-phosphatidyl-1D-myo-inositol 3-phosphate (1-16:1, 2-18:1) => 2 H+ + phosphate + 1-phosphatidyl-1D-myo-inositol (1-16:1, 2-18:1)  (endoplasmic reticulum membrane)
   Genes: SAC1
   Evidence: PMID 22345606
   Note: model.S(1281,1807) curated (PR #222)

37. PI 3-P phosphatase (1-18:0, 2-18:1), ER membrane (r_3134), EC 3.1.3.-
   H2O + 1-phosphatidyl-1D-myo-inositol 3-phosphate (1-18:0, 2-18:1) => 2 H+ + phosphate + 1-phosphatidyl-1D-myo-inositol (1-18:0, 2-18:1)  (endoplasmic reticulum membrane)
   Genes: SAC1
   Evidence: PMID 22345606
   Note: model.S(1281,1808) curated (PR #222)

38. PI 3-P phosphatase (1-18:1, 2-18:1), ER membrane (r_3135), EC 3.1.3.-
   H2O + 1-phosphatidyl-1D-myo-inositol 3-phosphate (1-18:1, 2-18:1) => 2 H+ + phosphate + 1-phosphatidyl-1D-myo-inositol (1-18:1, 2-18:1)  (endoplasmic reticulum membrane)
   Genes: SAC1
   Evidence: PMID 22345606
   Note: model.S(1281,1809) curated (PR #222)

39. PI 3-P phosphatase (1-16:0, 2-16:1), Golgi membrane (r_3136), EC 3.1.3.-
   H2O + 1-phosphatidyl-1D-myo-inositol 3-phosphate (1-16:0, 2-16:1) => phosphate + 2 H+ + 1-phosphatidyl-1D-myo-inositol (1-16:0, 2-16:1)  (Golgi membrane)
   Genes: SAC1
   Evidence: PMID 22345606
   Note: model.S(1640,1810) curated (PR #222)

40. phosphatidylinositol 4-kinase (1-16:0, 2-16:1), Golgi membrane (r_2836), EC 2.7.1.67
   H+ + 1-phosphatidyl-1D-myo-inositol (1-16:0, 2-16:1) + ATP => ADP + 1-phosphatidyl-1D-myo-inositol 4-phosphate (1-16:0, 2-16:1)  (Golgi membrane)
   Genes: FRQ1 and PIK1
   Evidence: PMID 22345606
   Note: model.S(1640,1520) curated (PR #222)

41. PI 4-P phosphatase (1-16:0, 2-16:1), Golgi membrane (r_3168), EC 3.1.3.-
   H2O + 1-phosphatidyl-1D-myo-inositol 4-phosphate (1-16:0, 2-16:1) => phosphate + 2 H+ + 1-phosphatidyl-1D-myo-inositol (1-16:0, 2-16:1)  (Golgi membrane)
   Genes: SAC1
   Evidence: PMID 22345606
   Note: model.S(1640,1842) curated (PR #222)

42. PI 3-P phosphatase (1-16:1, 2-16:1), Golgi membrane (r_3137), EC 3.1.3.-
   H2O + 1-phosphatidyl-1D-myo-inositol 3-phosphate (1-16:1, 2-16:1) => phosphate + 2 H+ + 1-phosphatidyl-1D-myo-inositol (1-16:1, 2-16:1)  (Golgi membrane)
   Genes: SAC1
   Evidence: PMID 22345606
   Note: model.S(1640,1811) curated (PR #222)

43. phosphatidylinositol 4-kinase (1-16:1, 2-16:1), Golgi membrane (r_2837), EC 2.7.1.67
   H+ + ATP + 1-phosphatidyl-1D-myo-inositol (1-16:1, 2-16:1) => ADP + 1-phosphatidyl-1D-myo-inositol 4-phosphate (1-16:1, 2-16:1)  (Golgi membrane)
   Genes: FRQ1 and PIK1
   Evidence: PMID 22345606
   Note: model.S(1640,1521) curated (PR #222)

44. PI 4-P phosphatase (1-16:1, 2-16:1), Golgi membrane (r_3169), EC 3.1.3.-
   H2O + 1-phosphatidyl-1D-myo-inositol 4-phosphate (1-16:1, 2-16:1) => phosphate + 2 H+ + 1-phosphatidyl-1D-myo-inositol (1-16:1, 2-16:1)  (Golgi membrane)
   Genes: SAC1
   Evidence: PMID 22345606
   Note: model.S(1640,1843) curated (PR #222)

45. PI 3-P phosphatase (1-18:0, 2-16:1), Golgi membrane (r_3138), EC 3.1.3.-
   H2O + 1-phosphatidyl-1D-myo-inositol 3-phosphate (1-18:0, 2-16:1) => phosphate + 2 H+ + 1-phosphatidyl-1D-myo-inositol (1-18:0, 2-16:1)  (Golgi membrane)
   Genes: SAC1
   Evidence: PMID 22345606
   Note: model.S(1640,1812) curated (PR #222)

46. phosphatidylinositol 4-kinase (1-18:0, 2-16:1), Golgi membrane (r_2838), EC 2.7.1.67
   H+ + ATP + 1-phosphatidyl-1D-myo-inositol (1-18:0, 2-16:1) => ADP + 1-phosphatidyl-1D-myo-inositol 4-phosphate (1-18:0, 2-16:1)  (Golgi membrane)
   Genes: FRQ1 and PIK1
   Evidence: PMID 22345606
   Note: model.S(1640,1522) curated (PR #222)

47. PI 4-P phosphatase (1-18:0, 2-16:1), Golgi membrane (r_3170), EC 3.1.3.-
   H2O + 1-phosphatidyl-1D-myo-inositol 4-phosphate (1-18:0, 2-16:1) => phosphate + 2 H+ + 1-phosphatidyl-1D-myo-inositol (1-18:0, 2-16:1)  (Golgi membrane)
   Genes: SAC1
   Evidence: PMID 22345606
   Note: model.S(1640,1844) curated (PR #222)

48. PI 3-P phosphatase (1-18:1, 2-16:1), Golgi membrane (r_3139), EC 3.1.3.-
   H2O + 1-phosphatidyl-1D-myo-inositol 3-phosphate (1-18:1, 2-16:1) => phosphate + 2 H+ + 1-phosphatidyl-1D-myo-inositol (1-18:1, 2-16:1)  (Golgi membrane)
   Genes: SAC1
   Evidence: PMID 22345606
   Note: model.S(1640,1813) curated (PR #222)

49. phosphatidylinositol 4-kinase (1-18:1, 2-16:1), Golgi membrane (r_2839), EC 2.7.1.67
   H+ + ATP + 1-phosphatidyl-1D-myo-inositol (1-18:1, 2-16:1) => ADP + 1-phosphatidyl-1D-myo-inositol 4-phosphate (1-18:1, 2-16:1)  (Golgi membrane)
   Genes: FRQ1 and PIK1
   Evidence: PMID 22345606
   Note: model.S(1640,1523) curated (PR #222)

50. PI 4-P phosphatase (1-18:1, 2-16:1), Golgi membrane (r_3171), EC 3.1.3.-
   H2O + 1-phosphatidyl-1D-myo-inositol 4-phosphate (1-18:1, 2-16:1) => phosphate + 2 H+ + 1-phosphatidyl-1D-myo-inositol (1-18:1, 2-16:1)  (Golgi membrane)
   Genes: SAC1
   Evidence: PMID 22345606
   Note: model.S(1640,1845) curated (PR #222)

51. PI 3-P phosphatase (1-16:0, 2-18:1), Golgi membrane (r_3140), EC 3.1.3.-
   H2O + 1-phosphatidyl-1D-myo-inositol 3-phosphate (1-16:0, 2-18:1) => phosphate + 2 H+ + 1-phosphatidyl-1D-myo-inositol (1-16:0, 2-18:1)  (Golgi membrane)
   Genes: SAC1
   Evidence: PMID 22345606
   Note: model.S(1640,1814) curated (PR #222)

52. phosphatidylinositol 4-kinase (1-16:0, 2-18:1), Golgi membrane (r_2840), EC 2.7.1.67
   H+ + ATP + 1-phosphatidyl-1D-myo-inositol (1-16:0, 2-18:1) => ADP + 1-phosphatidyl-1D-myo-inositol 4-phosphate (1-16:0, 2-18:1)  (Golgi membrane)
   Genes: FRQ1 and PIK1
   Evidence: PMID 22345606
   Note: model.S(1640,1524) curated (PR #222)

53. PI 4-P phosphatase (1-16:0, 2-18:1), Golgi membrane (r_3172), EC 3.1.3.-
   H2O + 1-phosphatidyl-1D-myo-inositol 4-phosphate (1-16:0, 2-18:1) => phosphate + 2 H+ + 1-phosphatidyl-1D-myo-inositol (1-16:0, 2-18:1)  (Golgi membrane)
   Genes: SAC1
   Evidence: PMID 22345606
   Note: model.S(1640,1846) curated (PR #222)

54. PI 3-P phosphatase (1-16:1, 2-18:1), Golgi membrane (r_3141), EC 3.1.3.-
   H2O + 1-phosphatidyl-1D-myo-inositol 3-phosphate (1-16:1, 2-18:1) => phosphate + 2 H+ + 1-phosphatidyl-1D-myo-inositol (1-16:1, 2-18:1)  (Golgi membrane)
   Genes: SAC1
   Evidence: PMID 22345606
   Note: model.S(1640,1815) curated (PR #222)

55. phosphatidylinositol 4-kinase (1-16:1, 2-18:1), Golgi membrane (r_2841), EC 2.7.1.67
   H+ + ATP + 1-phosphatidyl-1D-myo-inositol (1-16:1, 2-18:1) => ADP + 1-phosphatidyl-1D-myo-inositol 4-phosphate (1-16:1, 2-18:1)  (Golgi membrane)
   Genes: FRQ1 and PIK1
   Evidence: PMID 22345606
   Note: model.S(1640,1525) curated (PR #222)

56. PI 4-P phosphatase (1-16:1, 2-18:1), Golgi membrane (r_3173), EC 3.1.3.-
   H2O + 1-phosphatidyl-1D-myo-inositol 4-phosphate (1-16:1, 2-18:1) => phosphate + 2 H+ + 1-phosphatidyl-1D-myo-inositol (1-16:1, 2-18:1)  (Golgi membrane)
   Genes: SAC1
   Evidence: PMID 22345606
   Note: model.S(1640,1847) curated (PR #222)

57. PI 3-P phosphatase (1-18:0, 2-18:1), Golgi membrane (r_3142), EC 3.1.3.-
   H2O + 1-phosphatidyl-1D-myo-inositol 3-phosphate (1-18:0, 2-18:1) => phosphate + 2 H+ + 1-phosphatidyl-1D-myo-inositol (1-18:0, 2-18:1)  (Golgi membrane)
   Genes: SAC1
   Evidence: PMID 22345606
   Note: model.S(1640,1816) curated (PR #222)

58. phosphatidylinositol 4-kinase (1-18:0, 2-18:1), Golgi membrane (r_2842), EC 2.7.1.67
   H+ + ATP + 1-phosphatidyl-1D-myo-inositol (1-18:0, 2-18:1) => ADP + 1-phosphatidyl-1D-myo-inositol 4-phosphate (1-18:0, 2-18:1)  (Golgi membrane)
   Genes: FRQ1 and PIK1
   Evidence: PMID 22345606
   Note: model.S(1640,1526) curated (PR #222)

59. PI 4-P phosphatase (1-18:0, 2-18:1), Golgi membrane (r_3174), EC 3.1.3.-
   H2O + 1-phosphatidyl-1D-myo-inositol 4-phosphate (1-18:0, 2-18:1) => phosphate + 2 H+ + 1-phosphatidyl-1D-myo-inositol (1-18:0, 2-18:1)  (Golgi membrane)
   Genes: SAC1
   Evidence: PMID 22345606
   Note: model.S(1640,1848) curated (PR #222)

60. PI 3-P phosphatase (1-18:1, 2-18:1), Golgi membrane (r_3143), EC 3.1.3.-
   H2O + 1-phosphatidyl-1D-myo-inositol 3-phosphate (1-18:1, 2-18:1) => phosphate + 2 H+ + 1-phosphatidyl-1D-myo-inositol (1-18:1, 2-18:1)  (Golgi membrane)
   Genes: SAC1
   Evidence: PMID 22345606
   Note: model.S(1640,1817) curated (PR #222)

61. phosphatidylinositol 4-kinase (1-18:1, 2-18:1), Golgi membrane (r_2843), EC 2.7.1.67
   H+ + ATP + 1-phosphatidyl-1D-myo-inositol (1-18:1, 2-18:1) => ADP + 1-phosphatidyl-1D-myo-inositol 4-phosphate (1-18:1, 2-18:1)  (Golgi membrane)
   Genes: FRQ1 and PIK1
   Evidence: PMID 22345606
   Note: model.S(1640,1527) curated (PR #222)

62. PI 4-P phosphatase (1-18:1, 2-18:1), Golgi membrane (r_3175), EC 3.1.3.-
   H2O + 1-phosphatidyl-1D-myo-inositol 4-phosphate (1-18:1, 2-18:1) => phosphate + 2 H+ + 1-phosphatidyl-1D-myo-inositol (1-18:1, 2-18:1)  (Golgi membrane)
   Genes: SAC1
   Evidence: PMID 22345606
   Note: model.S(1640,1849) curated (PR #222)

63. PI 4-P phosphatase (1-16:0, 2-16:1), ER membrane (r_3160), EC 3.1.3.-
   H2O + 1-phosphatidyl-1D-myo-inositol 4-phosphate (1-16:0, 2-16:1) => 2 H+ + phosphate + 1-phosphatidyl-1D-myo-inositol (1-16:0, 2-16:1)  (endoplasmic reticulum membrane)
   Genes: SAC1
   Evidence: PMID 22345606
   Note: model.S(1281,1834) curated (PR #222)

64. PI 4-P phosphatase (1-16:1, 2-16:1), ER membrane (r_3161), EC 3.1.3.-
   H2O + 1-phosphatidyl-1D-myo-inositol 4-phosphate (1-16:1, 2-16:1) => 2 H+ + phosphate + 1-phosphatidyl-1D-myo-inositol (1-16:1, 2-16:1)  (endoplasmic reticulum membrane)
   Genes: SAC1
   Evidence: PMID 22345606
   Note: model.S(1281,1835) curated (PR #222)

65. PI 4-P phosphatase (1-18:0, 2-16:1), ER membrane (r_3162), EC 3.1.3.-
   H2O + 1-phosphatidyl-1D-myo-inositol 4-phosphate (1-18:0, 2-16:1) => 2 H+ + phosphate + 1-phosphatidyl-1D-myo-inositol (1-18:0, 2-16:1)  (endoplasmic reticulum membrane)
   Genes: SAC1
   Evidence: PMID 22345606
   Note: model.S(1281,1836) curated (PR #222)

66. PI 4-P phosphatase (1-18:1, 2-16:1), ER membrane (r_3163), EC 3.1.3.-
   H2O + 1-phosphatidyl-1D-myo-inositol 4-phosphate (1-18:1, 2-16:1) => 2 H+ + phosphate + 1-phosphatidyl-1D-myo-inositol (1-18:1, 2-16:1)  (endoplasmic reticulum membrane)
   Genes: SAC1
   Evidence: PMID 22345606
   Note: model.S(1281,1837) curated (PR #222)

67. PI 4-P phosphatase (1-16:0, 2-18:1), ER membrane (r_3164), EC 3.1.3.-
   H2O + 1-phosphatidyl-1D-myo-inositol 4-phosphate (1-16:0, 2-18:1) => 2 H+ + phosphate + 1-phosphatidyl-1D-myo-inositol (1-16:0, 2-18:1)  (endoplasmic reticulum membrane)
   Genes: SAC1
   Evidence: PMID 22345606
   Note: model.S(1281,1838) curated (PR #222)

68. PI 4-P phosphatase (1-16:1, 2-18:1), ER membrane (r_3165), EC 3.1.3.-
   H2O + 1-phosphatidyl-1D-myo-inositol 4-phosphate (1-16:1, 2-18:1) => 2 H+ + phosphate + 1-phosphatidyl-1D-myo-inositol (1-16:1, 2-18:1)  (endoplasmic reticulum membrane)
   Genes: SAC1
   Evidence: PMID 22345606
   Note: model.S(1281,1839) curated (PR #222)

69. PI 4-P phosphatase (1-18:0, 2-18:1), ER membrane (r_3166), EC 3.1.3.-
   H2O + 1-phosphatidyl-1D-myo-inositol 4-phosphate (1-18:0, 2-18:1) => 2 H+ + phosphate + 1-phosphatidyl-1D-myo-inositol (1-18:0, 2-18:1)  (endoplasmic reticulum membrane)
   Genes: SAC1
   Evidence: PMID 22345606
   Note: model.S(1281,1840) curated (PR #222)

70. PI 4-P phosphatase (1-18:1, 2-18:1), ER membrane (r_3167), EC 3.1.3.-
   H2O + 1-phosphatidyl-1D-myo-inositol 4-phosphate (1-18:1, 2-18:1) => 2 H+ + phosphate + 1-phosphatidyl-1D-myo-inositol (1-18:1, 2-18:1)  (endoplasmic reticulum membrane)
   Genes: SAC1
   Evidence: PMID 22345606
   Note: model.S(1281,1841) curated (PR #222)

71. PI 3,5-P2 phosphatase (1-16:0, 2-16:1), cell envelope (r_3176), EC 3.1.3.-, 3.1.3.36
   H2O + 1-phosphatidyl-1D-myo-inositol 3,5-bisphosphate (1-16:0, 2-16:1) => 2 H+ + 1-phosphatidyl-1D-myo-inositol 3-phosphate (1-16:0, 2-16:1) + phosphate  (cell envelope)
   Genes: INP52 or INP53
   Evidence: PMID 22345606
   Note: model.S(600,1850) curated (PR #222)

72. PI 3-P phosphatase (1-16:0, 2-16:1), cell envelope (r_3112), EC 3.1.3.-, 3.1.3.36
   H2O + 1-phosphatidyl-1D-myo-inositol 3-phosphate (1-16:0, 2-16:1) => 2 H+ + 1-phosphatidyl-1D-myo-inositol (1-16:0, 2-16:1) + phosphate  (cell envelope)
   Genes: INP52 or INP53
   Evidence: PMID 22345606
   Note: model.S(600,1786) curated (PR #222)

73. phosphatidylinositol 4-kinase (1-16:0, 2-16:1), cell envelope (r_2820), EC 2.7.1.67
   H+ + ATP + 1-phosphatidyl-1D-myo-inositol (1-16:0, 2-16:1) => ADP + 1-phosphatidyl-1D-myo-inositol 4-phosphate (1-16:0, 2-16:1)  (cell envelope)
   Genes: LSB6 or STT4
   Evidence: PMID 22345606
   Note: model.S(600,1504) curated (PR #222)

74. PI 4-P 5-kinase (1-16:0, 2-16:1), cell envelope (r_2868), EC 2.7.1.68
   H+ + ATP + 1-phosphatidyl-1D-myo-inositol 4-phosphate (1-16:0, 2-16:1) => ADP + 1-phosphatidyl-1D-myo-inositol 4,5-bisphosphate (1-16:0, 2-16:1)  (cell envelope)
   Genes: MSS4
   Evidence: PMID 22345606
   Note: model.S(600,1552) curated (PR #222)

75. PI 4,5-P2 phosphatase (1-16:0, 2-16:1), cell envelope (r_3192), EC 3.1.3.-, 3.1.3.36
   1-phosphatidyl-1D-myo-inositol 4,5-bisphosphate (1-16:0, 2-16:1) + H2O => 2 H+ + 1-phosphatidyl-1D-myo-inositol 4-phosphate (1-16:0, 2-16:1) + phosphate  (cell envelope)
   Genes: INP51 or INP52 or INP53
   Evidence: PMID 22345606
   Note: model.S(600,1866) curated (PR #222)